Cardiolipin Biosynthesis CL(16:1(9Z)/22:6(4Z,7Z,10Z,13Z,16Z,19Z)/18:1(11Z)/18:1(11Z)) (SMP0069347, PW070360)

Organism: Mus musculus
Category: Metabolic

Description
Cardiolipin (CL) is an important component of the inner mitochondrial membrane where it constitutes about 20% of the total lipid composition. It is essential for the optimal function of numerous enzymes that are involved in mitochondrial energy metabolism (Wikipedia). Cardiolipin biosynthesis occurs mainly in the mitochondria, but there also exists an alternative synthesis route for CDP-diacylglycerol that takes place in the endoplasmic reticulum. This second route may supplement this pathway. All membrane-localized enzymes are coloured dark green in the image. First, dihydroxyacetone phosphate (or glycerone phosphate) from glycolysis is used by the cytosolic enzyme glycerol-3-phosphate dehydrogenase [NAD(+)] to synthesize sn-glycerol 3-phosphate. Second, the mitochondrial outer membrane enzyme glycerol-3-phosphate acyltransferase esterifies an acyl-group to the sn-1 position of sn-glycerol 3-phosphate to form 1-acyl-sn-glycerol 3-phosphate (lysophosphatidic acid or LPA). Third, the enzyme 1-acyl-sn-glycerol-3-phosphate acyltransferase converts LPA into phosphatidic acid (PA or 1,2-diacyl-sn-glycerol 3-phosphate) by esterifying an acyl-group to the sn-2 position of the glycerol backbone. PA is then transferred to the inner mitochondrial membrane to continue cardiolipin synthesis. Fourth, magnesium-dependent phosphatidate cytidylyltransferase catalyzes the conversion of PA into CDP-diacylglycerol. Fifth, CDP-diacylglycerol--glycerol-3-phosphate 3-phosphatidyltransferase synthesizes phosphatidylglycerophosphate (PGP). Sixth, phosphatidylglycerophosphatase and protein-tyrosine phosphatase dephosphorylates PGP to form phosphatidylglycerol (PG). Last, cardiolipin synthase catalyzes the synthesis of cardiolipin by transferring a phosphatidyl group from a second CDP-diacylglycerol to PG. It requires a divalent metal cation cofactor.

Reactions and transport
1. NADH + Dihydroxyacetone phosphate + Hydrogen Ion => NAD + Glycerol 3-phosphate; catalyst: Glycerol-3-phosphate dehydrogenase [NAD(+)], cytoplasmic (Gpd1)
2. Palmitoleyl-CoA + Glycerol 3-phosphate => Coenzyme A + LPA(16:1(9Z)/0:0); catalyst: Glycerol-3-phosphate acyltransferase 1, mitochondrial (Gpam)
3. Docosahexaenoyl-CoA + LPA(16:1(9Z)/0:0) => Coenzyme A + PA(16:1(9Z)/22:6(4Z,7Z,10Z,13Z,16Z,19Z)); catalyst: 1-acyl-sn-glycerol-3-phosphate acyltransferase epsilon (Agpat5)
4. Transport: PA(16:1(9Z)/22:6(4Z,7Z,10Z,13Z,16Z,19Z)) [Mitochondrial Outer Membrane] => PA(16:1(9Z)/22:6(4Z,7Z,10Z,13Z,16Z,19Z)) [Mitochondrial Inner Membrane]
5. PA(16:1(9Z)/22:6(4Z,7Z,10Z,13Z,16Z,19Z)) + Cytidine triphosphate => CDP-DG(16:1(9Z)/22:6(4Z,7Z,10Z,13Z,16Z,19Z)) + Pyrophosphate; catalyst: Phosphatidate cytidylyltransferase 2 (Cds2); EC 2.7.7.41
6. CDP-DG(16:1(9Z)/22:6(4Z,7Z,10Z,13Z,16Z,19Z)) + Glycerol 3-phosphate => PGP(16:1(9Z)/22:6(4Z,7Z,10Z,13Z,16Z,19Z)) + Cytidine monophosphate; catalyst: CDP-diacylglycerol--glycerol-3-phosphate 3-phosphatidyltransferase, mitochondrial (Pgs1); EC 2.7.8.5
7. PGP(16:1(9Z)/22:6(4Z,7Z,10Z,13Z,16Z,19Z)) + Water => PG(16:1(9Z)/22:6(4Z,7Z,10Z,13Z,16Z,19Z)) + Phosphate; catalyst: Phosphatidylglycerophosphatase and protein-tyrosine phosphatase 1 (Ptpmt1)
8. PG(16:1(9Z)/22:6(4Z,7Z,10Z,13Z,16Z,19Z)) + CDP-DG(18:1(11Z)/18:1(11Z)) => Cytidine monophosphate + CL(16:1(9Z)/22:6(4Z,7Z,10Z,13Z,16Z,19Z)/18:1(11Z)/18:1(11Z)); catalyst: Cardiolipin synthase (CMP-forming) (Crls1)

Linked pathways
Glycolysis via Dihydroxyacetone phosphate

Proteins
Glycerol-3-phosphate acyltransferase 1, mitochondrial (Gpam, Q61586); Phosphatidylglycerophosphatase and protein-tyrosine phosphatase 1 (Ptpmt1, Q66GT5); CDP-diacylglycerol--glycerol-3-phosphate 3-phosphatidyltransferase, mitochondrial (Pgs1, Q8BHF7); Phosphatidate cytidylyltransferase 2 (Cds2, Q99L43); 1-acyl-sn-glycerol-3-phosphate acyltransferase epsilon (Agpat5, Q9D1E8); Cardiolipin synthase (CMP-forming) (Crls1, Q80ZM8); Glycerol-3-phosphate dehydrogenase [NAD(+)], cytoplasmic (Gpd1, P13707)

Metabolites
CDP-DG(16:1(9Z)/22:6(4Z,7Z,10Z,13Z,16Z,19Z)); CDP-DG(18:1(11Z)/18:1(11Z)); CL(16:1(9Z)/22:6(4Z,7Z,10Z,13Z,16Z,19Z)/18:1(11Z)/18:1(11Z)); Coenzyme A; Cytidine monophosphate; Cytidine triphosphate; Dihydroxyacetone phosphate; Docosahexaenoyl-CoA; Glycerol 3-phosphate; Hydrogen Ion; LPA(16:1(9Z)/0:0); NAD; NADH; PA(16:1(9Z)/22:6(4Z,7Z,10Z,13Z,16Z,19Z)); PG(16:1(9Z)/22:6(4Z,7Z,10Z,13Z,16Z,19Z)); PGP(16:1(9Z)/22:6(4Z,7Z,10Z,13Z,16Z,19Z)); Palmitoleyl-CoA; Phosphate; Pyrophosphate; Water